beta-Alanine metabolism in Chlamydomonas reinhardtii
Subsystem of Model Exported from COBRA Toolbox (arendma/COMMIT), a genome-scale metabolic model of Chlamydomonas reinhardtii. It holds 12 reactions and 14 genes.

1. S-adenosylmethioninamine:spermidine 3-aminopropyltransferase, EC 2.5.1.16, 2.5.1.22
   5-Methylthioadenosine + H+ + Spermine <=> S-Adenosylmethioninamine + Spermidine  (chloroplast)
   Genes: Cre06.g251500.t1.2

2. Propanoyl-CoA:(acceptor) 2,3-oxidoreductase, EC 1.3.8.7
   FAD + Propanoyl-CoA <=> FADH2 + Propenoyl-CoA  (mitochondria)
   Genes: Cre11.g467350.t1.2 or Cre16.g675850.t1.2

3. beta-alanine:2-oxoglutarate aminotransferase
   2-Oxoglutarate + beta-Alanine <=> L-Glutamate + Malonate semialdehyde  (mitochondria)
   Genes: Cre09.g413750.t1.1

4. beta-Alanine dipeptidase, EC 3.4.13.20, 3.4.13.5
   Anserine + H2O => beta-Alanine + N(pai)-Methyl-L-histidine  (cytosol)
   Genes: Cre12.g496950.t1.1

5. pantoate---beta-alanine ligase, EC 6.3.2.1
   beta-Alanine + ATP + (R)-Pantoate => AMP + 2 H+ + (R)-Pantothenate + Diphosphate  (cytosol)
   Genes: Cre02.g090150.t1.2

6. L-histidine:beta-alanine ligase (ADP-forming)
   beta-Alanine + ATP + L-Histidine => ADP + L-Carnosine + H+ + Phosphate  (cytosol)
   Genes: Cre13.g582800.t1.2

7. Histidine dipeptidase
   L-Carnosine + H2O => beta-Alanine + L-Histidine  (cytosol)
   Genes: Cre13.g607000.t1.2

8. primary-amine oxidase
   1,3-Diaminopropane + H2O + O2 => beta-Aminopropion aldehyde + Hydrogen peroxide + Ammonium  (chloroplast)
   Genes: Cre01.g000650.t1.1 or Cre09.g402515.t1.1

9. 3-aminopropanal:NAD+ oxidoreductase
   beta-Aminopropion aldehyde + H2O + NAD+ => beta-Alanine + 2 H+ + NADH  (chloroplast)
   Genes: Cre12.g500150.t1.1

10. dihydropyrimidine dehydrogenase (NADP+)
   5,6-dihydrouracil + NADP+ <=> H+ + NADPH + Uracil  (cytosol)
   Genes: Cre13.g578750.t1.2

11. dihydropyrimidinase, EC 3.5.2.2
   5,6-dihydrouracil + H2O <=> N-Carbamoyl-beta-alanine  (cytosol)
   Genes: Cre02.g097000.t1.2

12. beta-ureidopropionase, EC 3.5.1.6
   N-Carbamoyl-beta-alanine + H+ + H2O => beta-Alanine + CO2 + Ammonium  (cytosol)
   Genes: Cre01.g022650.t1.2

Genes: Cre06.g251500.t1.2, Cre11.g467350.t1.2, Cre16.g675850.t1.2, Cre09.g413750.t1.1, Cre12.g500150.t1.1, Cre12.g496950.t1.1, Cre13.g607000.t1.2, Cre01.g000650.t1.1, Cre09.g402515.t1.1, Cre02.g090150.t1.2, Cre13.g582800.t1.2, Cre13.g578750.t1.2, Cre02.g097000.t1.2, Cre01.g022650.t1.2